Pathway: Metabolic pathways - Jeotgalibaca arthritidis (part 4 of 5)
KEGG pathway jar01100
Organism: Jeotgalibaca arthritidis (Prokaryotes > Bacteria > Bacilli > Jeotgalibaca)
Derived from the reference map by orthology, which does not show that the pathway is active here.

[Further reactions]
  Crotonoyl-CoA <=> Butanoyl-CoA. Butanoyl-CoA + NAD+ <=> Crotonoyl-CoA + NADH + H+ (R01171, EC 1.3.1.44). Catalysed by enoyl-[acyl-carrier protein] reductase / trans-2-enoyl-CoA reductase (NAD+): G7057_03910.
  Propanoyl-CoA <=> Propanoyl phosphate. Propanoyl-CoA + Orthophosphate <=> Propanoyl phosphate + CoA (R00921, EC 2.3.1.8). Catalysed by phosphate acetyltransferase: pta.
  L-Glutamate <=> L-Glutamine. L-Glutamine + H2O <=> L-Glutamate + Ammonia (R00256, EC 3.5.1.2, 6.3.5.5). Catalysed by carbamoyl-phosphate synthase large subunit: carB; carbamoyl-phosphate synthase small subunit: carA; phosphoribosylformylglycinamidine synthase subunit PurQ / glutaminase: purQ.
  L-Glutamate <=> D-Glutamate (R00260, EC 5.1.1.3). Catalysed by glutamate racemase: racE (G7057_11595).
  Pyridoxine <=> Pyridoxine phosphate. ATP + Pyridoxine <=> ADP + Pyridoxine phosphate (R01909, EC 2.7.1.35). Catalysed by pyridoxine kinase: G7057_01830.
  Pyruvate <=> Acetyl phosphate. Pyruvate + Orthophosphate + Oxygen <=> Acetyl phosphate + Hydrogen peroxide + CO2 (R00207, EC 1.2.3.3). Catalysed by pyruvate oxidase: spxB (G7057_01030).
  Acetyl phosphate <=> Acetate. Acetyl phosphate + H2O <=> Acetate + Orthophosphate (R00317, EC 3.6.1.7). Catalysed by acylphosphatase: G7057_10230.
  Pyruvate <=> Acetyl-CoA. Pyruvate + CoA + NAD+ <=> Acetyl-CoA + CO2 + NADH + H+ (R00209, EC 1.2.1.104). Catalysed by pyruvate dehydrogenase E1 component subunit alpha: pdhA (G7057_09685); pyruvate dehydrogenase E1 component subunit beta: G7057_09690; dihydrolipoyl dehydrogenase: lpdA; pyruvate dehydrogenase E2 component (dihydrolipoyllysine-residue acetyltransferase): G7057_09695.
  Pyruvate <=> Acetyl-CoA. Acetyl-CoA + Formate <=> CoA + Pyruvate (R00212, EC 2.3.1.54). Catalysed by formate C-acetyltransferase: pflB (G7057_10790).
  Pyruvate <=> (S)-Lactate. (S)-Lactate + NAD+ <=> Pyruvate + NADH + H+ (R00703, EC 1.1.1.27). Catalysed by L-lactate dehydrogenase: G7057_03070.
  Pyruvate <=> L-Cysteine. L-Cysteine + H2O <=> Hydrogen sulfide + Pyruvate + Ammonia (R00782, EC 4.4.1.13). Catalysed by cysteine-S-conjugate beta-lyase: G7057_03565, G7057_05160.
  L-Cystine <=> Thiocysteine. L-Cystine + H2O <=> Pyruvate + Ammonia + Thiocysteine (R02408, EC 4.4.1.13). Catalysed by cysteine-S-conjugate beta-lyase: G7057_03565, G7057_05160.
  D-Alanine <=> D-Alanyl-D-alanine. ATP + 2 D-Alanine <=> ADP + Orthophosphate + D-Alanyl-D-alanine (R01150, EC 6.3.2.4). Catalysed by D-alanine-D-alanine ligase: G7057_04300.
  L-Cysteine + [Enzyme]-cysteine <=> [Enzyme]-S-sulfanylcysteine. [Enzyme]-cysteine + L-Cysteine <=> [Enzyme]-S-sulfanylcysteine + L-Alanine (R07460, EC 2.8.1.7). Catalysed by cysteine desulfurase: G7057_09415, G7057_09565.
  Phosphoenolpyruvate <=> Pyruvate. Nucleoside triphosphate + Pyruvate <=> NDP + Phosphoenolpyruvate (R02320, EC 2.7.1.40). Catalysed by pyruvate kinase: pyk.
  2-Oxoglutarate <=> Succinyl-CoA. 2-Oxoglutarate + CoA + NAD+ <=> Succinyl-CoA + CO2 + NADH + H+ (R08549, EC 1.2.1.105). Catalysed by dihydrolipoyl dehydrogenase: lpdA.
  D-Glutamate <=> D-Glutamine. D-Glutamine + H2O <=> D-Glutamate + Ammonia (R01579, EC 3.5.1.2). Catalysed by phosphoribosylformylglycinamidine synthase subunit PurQ / glutaminase: purQ.
  2-Hydroxy-6-oxoocta-2,4,7-trienoate <=> 3-Vinylcatechol. 3-Vinylcatechol + Oxygen <=> 2-Hydroxy-6-oxoocta-2,4,7-trienoate (R05404, EC 1.13.11.2). Catalysed by catechol 2,3-dioxygenase: G7057_10815.
  2-Phenylacetamide <=> Phenylacetic acid. 2-Phenylacetamide + H2O <=> Phenylacetic acid + Ammonia (R02540, EC 3.5.1.4). Catalysed by amidase: G7057_01950.
  Mandelonitrile <=> Prunasin. Prunasin + H2O <=> Mandelonitrile + D-Glucose (R02558, EC 3.2.1.21). Catalysed by beta-glucosidase: G7057_08020.
  Prunasin <=> Amygdalin. Prunasin + D-Glucose <=> Amygdalin + H2O (R02985, EC 3.2.1.21). Catalysed by beta-glucosidase: G7057_08020.
  Quercetin <=> Isoquercitrin. Isoquercitrin + H2O <=> Quercetin + beta-D-Glucose (R13065, EC 3.2.1.21). Catalysed by beta-glucosidase: G7057_08020.
  Glycerone phosphate <=> Methylglyoxal. Glycerone phosphate <=> Methylglyoxal + Orthophosphate (R01016, EC 4.2.3.3). Catalysed by methylglyoxal synthase: mgsA (G7057_04535).
  Glycerone phosphate <=> 2-Deoxy-5-keto-D-gluconic acid 6-phosphate. 2-Deoxy-5-keto-D-gluconic acid 6-phosphate <=> 3-Oxopropanoate + Glycerone phosphate (R05378, EC 4.1.2.29). Catalysed by 6-phospho-5-dehydro-2-deoxy-D-gluconate aldolase: fba (G7057_04345).
  GTP <=> Guanosine 3'-diphosphate 5'-triphosphate. ATP + GTP <=> AMP + Guanosine 3'-diphosphate 5'-triphosphate (R00429, EC 2.7.6.5). Catalysed by GTP diphosphokinase / guanosine-3',5'-bis(diphosphate) 3'-diphosphatase: G7057_11290; GTP pyrophosphokinase: G7057_09000.
  Guanosine 3'-diphosphate 5'-triphosphate <=> Guanosine 3',5'-bis(diphosphate). Guanosine 3'-diphosphate 5'-triphosphate + H2O <=> Guanosine 3',5'-bis(diphosphate) + Orthophosphate (R03409, EC 3.6.1.11, 3.6.1.40). Catalysed by exopolyphosphatase / guanosine-5'-triphosphate,3'-diphosphate pyrophosphatase: G7057_01585.
  Guanosine 3',5'-bis(diphosphate) <=> GDP. Guanosine 3',5'-bis(diphosphate) + H2O <=> GDP + Diphosphate (R00336, EC 3.1.7.2). Catalysed by GTP diphosphokinase / guanosine-3',5'-bis(diphosphate) 3'-diphosphatase: G7057_11290.
  GDP <=> GTP. GTP + Pyruvate <=> GDP + Phosphoenolpyruvate (R00430, EC 2.7.1.40). Catalysed by pyruvate kinase: pyk.
  Guanine <=> GMP. GMP + Diphosphate <=> Guanine + 5-Phospho-alpha-D-ribose 1-diphosphate (R01229, EC 2.4.2.22, 2.4.2.8). Catalysed by hypoxanthine phosphoribosyltransferase: hpt (G7057_03025); xanthine phosphoribosyltransferase: G7057_11020.
  Xanthine <=> Xanthosine 5'-phosphate. Xanthosine 5'-phosphate + Diphosphate <=> Xanthine + 5-Phospho-alpha-D-ribose 1-diphosphate (R02142, EC 2.4.2.22, 2.4.2.8). Catalysed by hypoxanthine phosphoribosyltransferase: hpt; xanthine phosphoribosyltransferase: G7057_11020.
  Xanthosine <=> Xanthine. Xanthosine + Orthophosphate <=> Xanthine + alpha-D-Ribose 1-phosphate (R02297, EC 2.4.2.1). Catalysed by purine-nucleoside phosphorylase: G7057_10385; purine-nucleoside phosphorylase: deoD.
  dGTP <=> dGMP. dGTP + H2O <=> dGMP + Diphosphate (R01855, EC 3.6.1.-). Catalysed by XTP/dITP diphosphohydrolase: G7057_11590.
  Deoxyguanosine <=> Guanine. Deoxyguanosine + Orthophosphate <=> Guanine + 2-Deoxy-D-ribose 1-phosphate (R01969, EC 2.4.2.1). Catalysed by purine-nucleoside phosphorylase: G7057_10385; purine-nucleoside phosphorylase: deoD.
  GTP <=> dGTP. GTP + Formate <=> dGTP + CO2 + H2O (R11633, EC 1.1.98.6). Catalysed by ribonucleoside-triphosphate reductase (formate): nrdD (G7057_04525).
  Dihydrofolate <=> Folate. Dihydrofolate + NAD+ <=> Folate + NADH + H+ (R02235, EC 1.5.1.3). Catalysed by dihydrofolate reductase: G7057_10685; dihydrofolate reductase (trimethoprim resistance protein): G7057_01175, G7057_02725.
  Folate <=> Tetrahydrofolate. Tetrahydrofolate + 2 NAD+ <=> Folate + 2 NADH + 2 H+ (R00937, EC 1.5.1.3). Catalysed by dihydrofolate reductase: G7057_10685; dihydrofolate reductase (trimethoprim resistance protein): G7057_01175, G7057_02725.
  Folinic acid <=> 5,10-Methenyltetrahydrofolate. ATP + Folinic acid + H+ <=> ADP + Orthophosphate + 5,10-Methenyltetrahydrofolate (R02301, EC 6.3.3.2). Catalysed by 5-formyltetrahydrofolate cyclo-ligase: G7057_10185.
  Tetrahydrofolate <=> 10-Formyltetrahydrofolate. L-Methionyl-tRNA + 10-Formyltetrahydrofolate <=> Tetrahydrofolate + N-Formylmethionyl-tRNA (R03940, EC 2.1.2.9). Catalysed by methionyl-tRNA formyltransferase: G7057_09880.
  Tetrahydrofolate <=> 5,10-Methenyltetrahydrofolate. 5'-Phosphoribosylglycinamide + 5,10-Methenyltetrahydrofolate + H2O <=> 5'-Phosphoribosyl-N-formylglycinamide + Tetrahydrofolate (R04326, EC 2.1.2.2). Catalysed by phosphoribosylglycinamide formyltransferase 1: purN.
  Folate <=> Tetrahydrofolate. Tetrahydrofolate + 2 NADP+ <=> Folate + 2 NADPH + 2 H+ (R00940, EC 1.5.1.3). Catalysed by dihydrofolate reductase: G7057_10685; dihydrofolate reductase (trimethoprim resistance protein): G7057_01175, G7057_02725.
  Dihydrofolate <=> Folate. Dihydrofolate + NADP+ <=> Folate + NADPH + H+ (R02236, EC 1.5.1.3). Catalysed by dihydrofolate reductase: G7057_10685; dihydrofolate reductase (trimethoprim resistance protein): G7057_01175, G7057_02725.
  L-Methionine <=> Methanethiol. O-Acetyl-L-homoserine + Methanethiol <=> L-Methionine + Acetate (R00651, EC 2.5.1.49). Catalysed by O-acetylhomoserine (thiol)-lyase: G7057_01850.
  P1,P4-Bis(5'-adenosyl)tetraphosphate <=> ADP. P1,P4-Bis(5'-adenosyl)tetraphosphate + H2O <=> 2 ADP (R00125, EC 3.6.1.41). Catalysed by bis(5'-nucleosyl)-tetraphosphatase (symmetrical): G7057_09110.
  Adenosine <=> Adenine. Adenosine + Orthophosphate <=> Adenine + alpha-D-Ribose 1-phosphate (R01561, EC 2.4.2.1). Catalysed by purine-nucleoside phosphorylase: G7057_10385; purine-nucleoside phosphorylase: deoD.
  AMP <=> Adenine. AMP + Diphosphate <=> Adenine + 5-Phospho-alpha-D-ribose 1-diphosphate (R00190, EC 2.4.2.7). Catalysed by adenine phosphoribosyltransferase: G7057_06405, G7057_11190.
  dATP <=> dADP. dATP + Pyruvate <=> dADP + Phosphoenolpyruvate (R01138, EC 2.7.1.40). Catalysed by pyruvate kinase: pyk.
  dADP <=> dAMP. ATP + dAMP <=> ADP + dADP (R01547, EC 2.7.4.3). Catalysed by adenylate kinase: G7057_02850.
  Deoxyadenosine <=> Adenine. Deoxyadenosine + Orthophosphate <=> Adenine + 2-Deoxy-D-ribose 1-phosphate (R02557, EC 2.4.2.1). Catalysed by purine-nucleoside phosphorylase: G7057_10385; purine-nucleoside phosphorylase: deoD.
  ATP <=> dATP. ATP + Formate <=> dATP + CO2 + H2O (R11634, EC 1.1.98.6). Catalysed by ribonucleoside-triphosphate reductase (formate): nrdD.
  Cob(I)yrinate a,c diamide <=> Adenosyl cobyrinate a,c diamide. Cob(I)yrinate a,c diamide + ATP <=> Adenosyl cobyrinate a,c diamide + Triphosphate (R05220, EC 2.5.1.17). Catalysed by cob(I)alamin adenosyltransferase: G7057_03500.
  1-(5'-Phosphoribosyl)-5-amino-4-imidazolecarboxamide <=> 5-Amino-4-imidazolecarboxyamide. 1-(5'-Phosphoribosyl)-5-amino-4-imidazolecarboxamide + Diphosphate <=> 5-Amino-4-imidazolecarboxyamide + 5-Phospho-alpha-D-ribose 1-diphosphate (R04378, EC 2.4.2.7). Catalysed by adenine phosphoribosyltransferase: G7057_06405, G7057_11190.
  Hypoxanthine <=> Deoxyinosine. Deoxyinosine + Orthophosphate <=> Hypoxanthine + 2-Deoxy-D-ribose 1-phosphate (R02748, EC 2.4.2.1). Catalysed by purine-nucleoside phosphorylase: G7057_10385; purine-nucleoside phosphorylase: deoD.
  IMP <=> Hypoxanthine. IMP + Diphosphate <=> Hypoxanthine + 5-Phospho-alpha-D-ribose 1-diphosphate (R01132, EC 2.4.2.8). Catalysed by hypoxanthine phosphoribosyltransferase: hpt.
  IMP <=> GMP. IMP + Ammonia + NADP+ <=> GMP + NADPH + H+ (R01134, EC 1.7.1.7). Catalysed by GMP reductase: G7057_07895.
  Dimethylallyl diphosphate <=> tRNA containing 6-isopentenyladenosine. Dimethylallyl diphosphate + tRNA adenine <=> Diphosphate + tRNA containing 6-isopentenyladenosine (R01122, EC 2.5.1.75). Catalysed by tRNA dimethylallyltransferase: miaA (G7057_11430).
  2-Oxobutanoate <=> Propanoyl-CoA. 2-Oxobutanoate + CoA <=> Propanoyl-CoA + Formate (R06987, EC 2.3.1.54). Catalysed by formate C-acetyltransferase: pflB.
  alpha-D-Glucose <=> D-Fructose (R00878, EC 5.3.1.5). Catalysed by xylose isomerase: xylA (G7057_06895).
  D-Fructose <=> D-Fructose 6-phosphate. ATP + D-Fructose <=> ADP + D-Fructose 6-phosphate (R00760, EC 2.7.1.4). Catalysed by fructokinase: G7057_03975, G7057_04070, G7057_05320.
  D-Fructose 1-phosphate <=> D-Fructose 1,6-bisphosphate. ATP + D-Fructose 1-phosphate <=> ADP + D-Fructose 1,6-bisphosphate (R13203, EC 2.7.1.56). Catalysed by 1-phosphofructokinase: pfkB (G7057_06980).
  D-Mannose <=> D-Mannose 6-phosphate. Protein N(pi)-phospho-L-histidine + D-Mannose <=> Protein histidine + D-Mannose 6-phosphate (R02630, EC 2.7.1.191). Catalysed by mannose PTS system EIIAB component: manX (G7057_02325), G7057_02330; mannose PTS system EIIC component: G7057_02320; mannose PTS system EIID component: G7057_02315.
  D-Fructose <=> D-Fructose 1-phosphate. Protein N(pi)-phospho-L-histidine + D-Fructose <=> Protein histidine + D-Fructose 1-phosphate (R03232, EC 2.7.1.202). Catalysed by fructose PTS system EIIBC or EIIC component: G7057_06985.
  alpha-D-Glucose <=> beta-D-Glucose (R01602, EC 5.1.3.3). Catalysed by aldose 1-epimerase: G7057_06810.
  beta-D-Glucose <=> beta-D-Glucose 6-phosphate. ATP + beta-D-Glucose <=> ADP + beta-D-Glucose 6-phosphate (R01600, EC 2.7.1.2). Catalysed by glucokinase: G7057_10195.
  alpha-D-Glucose 6-phosphate <=> alpha-D-Glucose. Protein N(pi)-phospho-L-histidine + D-Glucose <=> Protein histidine + alpha-D-Glucose 6-phosphate (R02738, EC 2.7.1.199). Catalysed by sugar PTS system EIIA component: G7057_00620; glucose PTS system EIICB or EIICBA component: G7057_03925; glucose PTS system EIICBA or EIICB component: G7057_03635.
  Cytidine <=> Uridine. Cytidine + H2O <=> Uridine + Ammonia (R01878, EC 3.5.4.5). Catalysed by cytidine deaminase: cdd (G7057_00720), G7057_03775.
  Cytidine <=> Cytosine. Cytidine + Orthophosphate <=> Cytosine + alpha-D-Ribose 1-phosphate (R02296, EC 2.4.2.2). Catalysed by pyrimidine-nucleoside phosphorylase: G7057_01455.
  CMP <=> Cytidine. ATP + Cytidine <=> ADP + CMP (R00513, EC 2.7.1.48). Catalysed by uridine kinase: udk (G7057_09625).
  CMP <=> Cytidine. UTP + Cytidine <=> UDP + CMP (R00516). Catalysed by uridine kinase: udk.
  CMP <=> Cytidine. GTP + Cytidine <=> GDP + CMP (R00517, EC 2.7.1.48). Catalysed by uridine kinase: udk.
  CMP <=> Cytidine. dATP + Cytidine <=> dADP + CMP (R01548). Catalysed by uridine kinase: udk.
  CMP <=> Cytidine. dGTP + Cytidine <=> dGDP + CMP (R02091). Catalysed by uridine kinase: udk.
  CMP <=> Cytidine. dCTP + Cytidine <=> dCDP + CMP (R02371). Catalysed by uridine kinase: udk.
  CMP <=> Cytidine. dUTP + Cytidine <=> dUDP + CMP (R02372). Catalysed by uridine kinase: udk.
  CDP <=> CMP. ATP + CMP <=> ADP + CDP (R00512, EC 2.7.4.25). Catalysed by CMP/dCMP kinase: G7057_10445.
  dUDP <=> dUMP. ATP + dUMP <=> ADP + dUDP (R02098, EC 2.7.4.9). Catalysed by dTMP kinase: G7057_04660.
  dUMP <=> dCMP. dCMP + H2O <=> dUMP + Ammonia (R01663, EC 3.5.4.12). Catalysed by dCMP deaminase: G7057_09760.
  dUTP <=> UTP. UTP + Formate <=> dUTP + CO2 + H2O (R11635, EC 1.1.98.6). Catalysed by ribonucleoside-triphosphate reductase (formate): nrdD.
  CTP <=> dCTP. CTP + Formate <=> dCTP + CO2 + H2O (R11636, EC 1.1.98.6). Catalysed by ribonucleoside-triphosphate reductase (formate): nrdD.
  L-Serine <=> Dehydroalanine. L-Serine <=> Dehydroalanine + H2O (R00590, EC 4.3.1.17). Catalysed by L-serine dehydratase: G7057_01465, sdaAA.
  L-Serine <=> 5,10-Methylenetetrahydromethanopterin. L-Serine + 5,6,7,8-Tetrahydromethanopterin <=> 5,10-Methylenetetrahydromethanopterin + Glycine + H2O (R09099, EC 2.1.2.1). Catalysed by glycine hydroxymethyltransferase: G7057_00550.
  Chitobiose <=> N-Acetyl-D-glucosamine. Chitobiose + H2O <=> 2 N-Acetyl-D-glucosamine (R00022, EC 3.2.1.52). Catalysed by beta-N-acetylhexosaminidase: G7057_03185, G7057_03270, G7057_05145, G7057_08090.
  Hydroxyproline <=> L-1-Pyrroline-3-hydroxy-5-carboxylate. Hydroxyproline + NAD+ <=> L-1-Pyrroline-3-hydroxy-5-carboxylate + NADH + H+ (R03291, EC 1.5.1.2). Catalysed by pyrroline-5-carboxylate reductase: proC.
  Hydroxyproline <=> L-1-Pyrroline-3-hydroxy-5-carboxylate. Hydroxyproline + NADP+ <=> L-1-Pyrroline-3-hydroxy-5-carboxylate + NADPH + H+ (R03293, EC 1.5.1.2). Catalysed by pyrroline-5-carboxylate reductase: proC.
  alpha-D-Ribose 1-phosphate <=> D-Ribose 5-phosphate (R01057, EC 5.4.2.2, 5.4.2.7). Catalysed by phosphoglucomutase: G7057_07170; phosphopentomutase: deoB (G7057_10380).
  UMP <=> Uracil. UMP + Diphosphate <=> Uracil + 5-Phospho-alpha-D-ribose 1-diphosphate (R00966, EC 2.4.2.9). Catalysed by pyrimidine operon attenuation protein / uracil phosphoribosyltransferase: pyrR (G7057_06085), pyrR (G7057_11055).
  UMP <=> Uridine. UTP + Uridine <=> UDP + UMP (R00967). Catalysed by uridine kinase: udk.
  UMP <=> Uridine. GTP + Uridine <=> GDP + UMP (R00968, EC 2.7.1.48). Catalysed by uridine kinase: udk.
  UMP <=> Uridine. ITP + Uridine <=> IDP + UMP (R00970). Catalysed by uridine kinase: udk.
  UMP <=> Uridine. dGTP + Uridine <=> dGDP + UMP (R01880). Catalysed by uridine kinase: udk.
  UMP <=> Uridine. dTTP + Uridine <=> dTDP + UMP (R02097). Catalysed by uridine kinase: udk.
  UMP <=> Uridine. dCTP + Uridine <=> dCDP + UMP (R02327). Catalysed by uridine kinase: udk.
  UMP <=> Uridine. dUTP + Uridine <=> dUDP + UMP (R02332). Catalysed by uridine kinase: udk.
  Riboflavin <=> FMN. FMN + H2O <=> Riboflavin + Orthophosphate (R00548, EC 3.1.3.102). Catalysed by FMN hydrolase / 5-amino-6-(5-phospho-D-ribitylamino)uracil phosphatase: G7057_01700.
  Thiamin diphosphate <=> Thiamin monophosphate. Thiamin diphosphate + H2O <=> Thiamin monophosphate + Orthophosphate (R00615, EC 3.6.1.-). Catalysed by ribosome biogenesis GTPase / thiamine phosphate phosphatase: rsgA.
  Thiamin diphosphate <=> Thiamin triphosphate. Thiamin diphosphate + ADP <=> Thiamin triphosphate + AMP (R11319, EC 2.7.4.3). Catalysed by adenylate kinase: G7057_02850.
  Inositol 1-phosphate <=> myo-Inositol. Inositol 1-phosphate + H2O <=> myo-Inositol + Orthophosphate (R01185, EC 3.1.3.25). Catalysed by myo-inositol-1(or 4)-monophosphatase: G7057_09710.
  D-Tagaturonate <=> D-Fructuronate (R11624, EC 5.1.2.7). Catalysed by tagaturonate epimerase: G7057_06670.
  meso-2,6-Diaminoheptanedioate <=> UDP-N-acetylmuramoyl-L-alanyl-gamma-D-glutamyl-meso-2,6-diaminopimelate. ATP + UDP-N-acetylmuramoyl-L-alanyl-D-glutamate + meso-2,6-Diaminoheptanedioate <=> ADP + Orthophosphate + UDP-N-acetylmuramoyl-L-alanyl-gamma-D-glutamyl-meso-2,6-diaminopimelate (R02788, EC 6.3.2.13). Catalysed by UDP-N-acetylmuramoyl-L-alanyl-D-glutamate--2,6-diaminopimelate ligase: G7057_07025.
  UDP-N-acetylmuramoyl-L-alanyl-gamma-D-glutamyl-meso-2,6-diaminopimelate <=> UDP-N-acetylmuramoyl-L-alanyl-D-glutamyl-6-carboxy-L-lysyl-D-alanyl-D-alanine. ATP + UDP-N-acetylmuramoyl-L-alanyl-gamma-D-glutamyl-meso-2,6-diaminopimelate + D-Alanyl-D-alanine <=> ADP + Orthophosphate + UDP-N-acetylmuramoyl-L-alanyl-D-glutamyl-6-carboxy-L-lysyl-D-alanyl-D-alanine (R04617, EC 6.3.2.10). Catalysed by UDP-N-acetylmuramoyl-tripeptide--D-alanyl-D-alanine ligase: G7057_04295.
  UDP-N-acetylmuramoyl-L-alanyl-D-glutamyl-6-carboxy-L-lysyl-D-alanyl-D-alanine <=> Undecaprenyl-diphospho-N-acetylmuramoyl-L-alanyl-D-glutamyl-meso-2,6-diaminopimeloyl-D-alanyl-D-alanine. UDP-N-acetylmuramoyl-L-alanyl-D-glutamyl-6-carboxy-L-lysyl-D-alanyl-D-alanine + di-trans,poly-cis-Undecaprenyl phosphate <=> UMP + Undecaprenyl-diphospho-N-acetylmuramoyl-L-alanyl-D-glutamyl-meso-2,6-diaminopimeloyl-D-alanyl-D-alanine (R05630, EC 2.7.8.13). Catalysed by phospho-N-acetylmuramoyl-pentapeptide-transferase: G7057_09180.
  Undecaprenyl-diphospho-N-acetylmuramoyl-L-alanyl-D-glutamyl-meso-2,6-diaminopimeloyl-D-alanyl-D-alanine <=> Undecaprenyl-diphospho-N-acetylmuramoyl-(N-acetylglucosamine)-L-alanyl-D-glutamyl-meso-2,6-diaminopimeloyl-D-alanyl-D-alanine. Undecaprenyl-diphospho-N-acetylmuramoyl-L-alanyl-D-glutamyl-meso-2,6-diaminopimeloyl-D-alanyl-D-alanine + UDP-N-acetyl-alpha-D-glucosamine <=> Undecaprenyl-diphospho-N-acetylmuramoyl-(N-acetylglucosamine)-L-alanyl-D-glutamyl-meso-2,6-diaminopimeloyl-D-alanyl-D-alanine + UDP (R05032, EC 2.4.1.227). Catalysed by UDP-N-acetylglucosamine--N-acetylmuramyl-(pentapeptide) pyrophosphoryl-undecaprenol N-acetylglucosamine transferase: murG (G7057_09190).
  Sucrose <=> D-Glucose + D-Fructose. Sucrose + H2O <=> D-Fructose + D-Glucose (R00801, EC 3.2.1.20, 3.2.1.26). Catalysed by alpha-glucosidase: G7057_08540; beta-fructofuranosidase: G7057_03980, G7057_04095, G7057_08030.
  alpha,alpha'-Trehalose 6-phosphate <=> D-Glucose. H2O + alpha,alpha'-Trehalose 6-phosphate <=> D-Glucose + D-Glucose 6-phosphate (R00837, EC 3.2.1.93). Catalysed by trehalose-6-phosphate hydrolase: treC (G7057_05675).
  Cellobiose <=> D-Glucose. Cellobiose + H2O <=> 2 D-Glucose (R00306, EC 3.2.1.21). Catalysed by beta-glucosidase: G7057_08020.
  Cellodextrin <=> Cellobiose. Cellodextrin + (n-2) H2O <=> (n-2) D-Glucose + Cellobiose (R02887, EC 3.2.1.21). Catalysed by beta-glucosidase: G7057_08020.
  beta-D-Glucoside <=> D-Glucose. beta-D-Glucoside + H2O <=> D-Glucose + ROH (R03527, EC 3.2.1.21). Catalysed by beta-glucosidase: G7057_08020.
  O-Succinyl-L-homoserine <=> 2-Oxobutanoate. O-Succinyl-L-homoserine + H2O <=> 2-Oxobutanoate + Succinate + Ammonia (R00999, EC 2.5.1.48). Catalysed by cystathionine gamma-synthase: G7057_05155.
  O-Succinyl-L-homoserine <=> L-Homocysteine. O-Succinyl-L-homoserine + Hydrogen sulfide <=> L-Homocysteine + Succinate (R01288, EC 2.5.1.48). Catalysed by cystathionine gamma-synthase: G7057_05155.
  (Indol-3-yl)acetamide <=> Indole-3-acetate. (Indol-3-yl)acetamide + H2O <=> Indole-3-acetate + Ammonia (R03096, EC 3.5.1.4). Catalysed by amidase: G7057_01950.
  Nicotinate D-ribonucleotide <=> Nicotinate. Nicotinate D-ribonucleotide + Diphosphate + ADP + Orthophosphate <=> Nicotinate + 5-Phospho-alpha-D-ribose 1-diphosphate + ATP + H2O + H+ (R01724, EC 6.3.4.21). Catalysed by nicotinate phosphoribosyltransferase: G7057_07000.
  Nicotinate D-ribonucleoside <=> Nicotinate. Nicotinate D-ribonucleoside + Orthophosphate <=> Nicotinate + alpha-D-Ribose 1-phosphate + H+ (R02295, EC 2.4.2.1). Catalysed by purine-nucleoside phosphorylase: G7057_10385; purine-nucleoside phosphorylase: deoD.
  NAD+ <=> NADP+. ATP + NAD+ <=> ADP + NADP+ (R00104, EC 2.7.1.23). Catalysed by NAD+ kinase: G7057_09005.
  NAD+ <=> Nicotinamide. NAD+ + Histone N6-acetyl-L-lysine + H2O <=> Nicotinamide + Histone-L-lysine + O-Acetyl-ADP-ribose + H+ (R10633, EC 2.3.1.286). Catalysed by NAD-dependent protein deacetylase/lipoamidase: G7057_06250.
  NAD+ <=> Nicotinamide. NAD+ + Protein N6-acetyl-L-lysine + H2O <=> Nicotinamide + Protein lysine + O-Acetyl-ADP-ribose + H+ (R10634, EC 2.3.1.286). Catalysed by NAD-dependent protein deacetylase/lipoamidase: G7057_06250.
  dGDP <=> dGTP. dGTP + Pyruvate <=> dGDP + Phosphoenolpyruvate (R01858, EC 2.7.1.40). Catalysed by pyruvate kinase: pyk.
  dGDP <=> dGMP. ATP + dGMP <=> ADP + dGDP (R02090, EC 2.7.4.8). Catalysed by guanylate kinase: gmk.
  dCDP <=> dCMP. ATP + dCMP <=> ADP + dCDP (R01665, EC 2.7.4.25). Catalysed by CMP/dCMP kinase: G7057_10445.
  L-Alanine <=> Pyruvate. L-Alanine + NAD+ + H2O <=> Pyruvate + Ammonia + NADH + H+ (R00396, EC 1.4.1.1). Catalysed by alanine dehydrogenase: ald (G7057_07960).
  L-Alanine <=> D-Alanine (R00401, EC 5.1.1.1). Catalysed by alanine racemase: alr (G7057_04265).
  2,3-Dihydroxytoluene <=> 2-Hydroxy-6-keto-2,4-heptadienoate. 2,3-Dihydroxytoluene + Oxygen <=> 2-Hydroxy-6-keto-2,4-heptadienoate (R04089, EC 1.13.11.2). Catalysed by catechol 2,3-dioxygenase: G7057_10815.
  4-Guanidinobutanamide <=> 4-Guanidinobutanoate. 4-Guanidinobutanamide + H2O <=> 4-Guanidinobutanoate + Ammonia (R03180, EC 3.5.1.4). Catalysed by amidase: G7057_01950.
  Indole <=> L-Tryptophan. L-Serine + Indole <=> L-Tryptophan + H2O (R00674, EC 4.2.1.20). Catalysed by tryptophan synthase alpha chain: G7057_07720; tryptophan synthase beta chain: trpB.
  Pyridoxamine phosphate <=> Pyridoxamine. ATP + Pyridoxamine <=> ADP + Pyridoxamine phosphate (R02493, EC 2.7.1.35). Catalysed by pyridoxine kinase: G7057_01830.
  D-Gluconic acid <=> 6-Phospho-D-gluconate. ATP + D-Gluconic acid <=> ADP + 6-Phospho-D-gluconate (R01737, EC 2.7.1.12). Catalysed by gluconokinase: G7057_01910.
  O-Phospho-L-serine <=> L-Cysteine. O-Phospho-L-serine + Hydrogen sulfide <=> L-Cysteine + Orthophosphate (R07274, EC 2.5.1.47). Catalysed by cysteine synthase: cysK, G7057_03010.
  Thymine <=> Thymidine. Thymidine + Orthophosphate <=> Thymine + 2-Deoxy-D-ribose 1-phosphate (R01570, EC 2.4.2.2). Catalysed by pyrimidine-nucleoside phosphorylase: G7057_01455.
  Thymidine <=> dTMP. ATP + Thymidine <=> ADP + dTMP (R01567, EC 2.7.1.21). Catalysed by thymidine kinase: G7057_00565.
  Biotin <=> Biotinyl-5'-AMP. ATP + Biotin <=> Diphosphate + Biotinyl-5'-AMP (R01074, EC 6.3.4.15). Catalysed by BirA family transcriptional regulator, biotin operon repressor / biotin---[acetyl-CoA-carboxylase] ligase: G7057_01670.
  Biotinyl-5'-AMP <=> Holo-[carboxylase]. Biotinyl-5'-AMP + Apo-[carboxylase] <=> AMP + Holo-[carboxylase] (R05145, EC 6.3.4.15). Catalysed by BirA family transcriptional regulator, biotin operon repressor / biotin---[acetyl-CoA-carboxylase] ligase: G7057_01670.
  Starch <=> Dextrin. Starch <=> Dextrin + Maltose (R02112, EC 3.2.1.1, 3.2.1.133). Catalysed by alpha-amylase: G7057_05025, G7057_06990; cyclomaltodextrinase / maltogenic alpha-amylase / neopullulanase: G7057_08440.
  Cyclomaltodextrin <=> Maltodextrin. Cyclomaltodextrin + H2O <=> Maltodextrin (R03122, EC 3.2.1.54). Catalysed by cyclomaltodextrinase / maltogenic alpha-amylase / neopullulanase: G7057_08440.
  Maltodextrin <=> Maltose. Maltodextrin + H2O <=> Maltose (R11262, EC 3.2.1.1, 3.2.1.133). Catalysed by alpha-amylase: G7057_05025, G7057_06990; cyclomaltodextrinase / maltogenic alpha-amylase / neopullulanase: G7057_08440.
  Maltose <=> D-Glucose. Maltose + H2O <=> 2 D-Glucose (R00028, EC 3.2.1.20). Catalysed by alpha-glucosidase: G7057_08540.
  Maltose <=> D-Glucose. Maltose + Orthophosphate <=> D-Glucose + beta-D-Glucose 1-phosphate (R01555, EC 2.4.1.8). Catalysed by maltose phosphorylase: G7057_07355, G7057_08570.
  Tetrahydrobiopterin <=> 7,8-Dihydrobiopterin. Tetrahydrobiopterin + NADP+ <=> 7,8-Dihydrobiopterin + NADPH + H+ (R11765, EC 1.5.1.3). Catalysed by dihydrofolate reductase: G7057_10685.
  Naringenin <=> Naringenin 7-O-beta-D-glucoside. Naringenin 7-O-beta-D-glucoside + H2O <=> Naringenin + beta-D-Glucose (R13081, EC 3.2.1.21). Catalysed by beta-glucosidase: G7057_08020.
  (S)-4-Hydroxymandelonitrile <=> Dhurrin. Dhurrin + H2O <=> (S)-4-Hydroxymandelonitrile + beta-D-Glucose (R10035, EC 3.2.1.21). Catalysed by beta-glucosidase: G7057_08020.
  Reduced FMN <=> FMN. Reduced FMN + NADP+ <=> FMN + NADPH + H+ (R05706, EC 1.5.1.38). Catalysed by FMN reductase (NADPH): nfsA (G7057_04530).
  Propanoate <=> Propanoyl phosphate. ATP + Propanoate <=> ADP + Propanoyl phosphate (R01353, EC 2.7.2.1). Catalysed by acetate kinase: G7057_09530.
  D-Tagatose 6-phosphate <=> D-Tagatose 1,6-bisphosphate. D-Tagatose 6-phosphate + ATP <=> D-Tagatose 1,6-bisphosphate + ADP (R03236, EC 2.7.1.11). Catalysed by 6-phosphofructokinase 1: pfkA.
  D-Tagatose 6-phosphate <=> D-Tagatose 1,6-bisphosphate. CTP + D-Tagatose 6-phosphate <=> CDP + D-Tagatose 1,6-bisphosphate (R03237, EC 2.7.1.11). Catalysed by 6-phosphofructokinase 1: pfkA.
  D-Tagatose 6-phosphate <=> D-Tagatose 1,6-bisphosphate. UTP + D-Tagatose 6-phosphate <=> UDP + D-Tagatose 1,6-bisphosphate (R03238, EC 2.7.1.11). Catalysed by 6-phosphofructokinase 1: pfkA.
  D-Tagatose 6-phosphate <=> D-Tagatose 1,6-bisphosphate. ITP + D-Tagatose 6-phosphate <=> IDP + D-Tagatose 1,6-bisphosphate (R03239, EC 2.7.1.11). Catalysed by 6-phosphofructokinase 1: pfkA.
